Aminoacyl-tRNA biosynthesis in Dialister sp. Marseille-P5638 & CAG:357 (metagenomic species pangenome msp_0215)
Subsystem of Gut microbiome atlas model msp_0215, a genome-scale metabolic model of Dialister sp. Marseille-P5638 & CAG:357 (metagenomic species pangenome msp_0215). It holds 17 reactions.
The model file names no subsystems; reactions are grouped by the subsystem or pathway that their identifiers have in BiGG, VMH, KEGG or MetaCyc, so a group may be only a fragment of its pathway.

reaction | equation | compartment | EC | gene rule | PMID
L-Tyrosine:tRNA(Tyr) ligase (AMP-forming) | ATP + H+ + L-Tyrosine + tRNA(Tyr) -> PPi + AMP + L-Tyrosyl-tRNA(Tyr) | cytosol | 6.1.1.1 | - | -
L-Alanine:tRNA(Ala) ligase (AMP-forming) | ATP + L-Alanine + H+ + tRNA(Ala) -> PPi + AMP + L-Alanyl-tRNA | cytosol | 6.1.1.7 | - | -
L-Arginine:tRNA(Arg) ligase (AMP-forming) | ATP + L-Arginine + H+ + tRNA(Arg) -> PPi + AMP + L-Arginyl-tRNA | cytosol | 6.1.1.19 | - | -
L-Cysteine:tRNA(Cys) ligase (AMP-forming) | ATP + H+ + L-Cysteine + tRNA(Cys) -> PPi + AMP + L-Cysteinyl-tRNA(Cys) | cytosol | 6.1.1.16 | - | -
L-Glutamine:tRNA(Gln) ligase (AMP-forming) | ATP + L-Glutamine + H+ + tRNA(Gln) -> PPi + AMP + Gln-tRNA(Gln) | cytosol | 6.1.1.18 | - | -
Glycine:tRNA(Gly) ligase (AMP-forming) | ATP + Glycine + H+ + tRNA(Gly) -> PPi + AMP + Glycyl-tRNA(Gly) | cytosol | 6.1.1.14 | - | -
L-Histidine:tRNA(His) ligase (AMP-forming) | ATP + H+ + L-Histidine + tRNA(His) -> PPi + AMP + L-Histidyl-tRNA(His) | cytosol | 6.1.1.21 | - | -
L-Isoleucine:tRNA(Ile) ligase (AMP-forming) | ATP + H+ + L-Isoleucine + tRNA(Ile) -> PPi + AMP + L-Isoleucyl-tRNA(Ile) | cytosol | 6.1.1.5 | - | -
L-Leucine:tRNA(Leu) ligase (AMP-forming) | ATP + H+ + L-Leucine + tRNA(Leu) -> PPi + AMP + L-Leucyl-tRNA | cytosol | 6.1.1.4 | - | -
L-Methionine:tRNAMet ligase (AMP-forming) | ATP + L-Methionine + H+ + tRNA(Met) -> PPi + AMP + L-Methionyl-tRNA | cytosol | 6.1.1.10 | - | -
L-Phenylalanine:tRNA(Ala) ligase (AMP-forming) | ATP + L-Phenylalanine + H+ + tRNA(Phe) -> PPi + AMP + L-Phenylalanyl-tRNA(Phe) | cytosol | 6.1.1.20 | - | -
L-Proline:tRNA(Pro) ligase (AMP-forming) | ATP + H+ + L-Proline + tRNA(Pro) -> PPi + AMP + L-Prolyl-tRNA(Pro) | cytosol | 6.1.1.15 | - | -
L-Serine:tRNA(Ser) ligase (AMP-forming) | ATP + L-Serine + tRNA(Ser) -> PPi + AMP + L-Seryl-tRNA(Ser) | cytosol | 6.1.1.11 | - | -
L-Threonine:tRNA(Thr) ligase (AMP-forming) | ATP + L-Threonine + tRNA(Thr) -> PPi + AMP + L-Threonyl-tRNA(Thr) | cytosol | 6.1.1.3 | - | -
L-Tryptophan -tRNA(Trp) ligase (AMP-forming) | ATP + L-Tryptophan + H+ + tRNA(Trp) -> PPi + AMP + L-Tryptophanyl-tRNA(Trp) | cytosol | 6.1.1.2 | - | -
L-Valine:tRNAVal ligase (AMP-forming) | ATP + H+ + L-Valine + tRNA(Val) -> PPi + AMP + L-Valyl-tRNA(Val) | cytosol | 6.1.1.9 | - | -
L-Aspartate:tRNA(Asp) ligase (AMP-forming) | ATP + L-Aspartate + H+ + tRNA(Asp) -> PPi + AMP + L-Aspartyl-tRNA(Asp) | cytosol | 6.1.1.12, 6.1.1.23 | - | -